A KEGG organism pathway
Organism: Azospira restricta (Prokaryotes > Bacteria > Betaproteobacteria > Azospira)
Projected from a reference pathway through KEGG orthologs, so not all of it need apply to this organism.

Reactions
- 2-Hydroxymuconate <=> gamma-Oxalocrotonate (R03966, EC 5.3.2.6). Catalysed by 4-oxalocrotonate tautomerase: IWH25_07580, IWH25_11005, IWH25_11110.
- 2-Hydroxy-2,4-pentadienoate => 4-Hydroxy-2-oxopentanoate. 2-Hydroxy-2,4-pentadienoate + H2O <=> 4-Hydroxy-2-oxopentanoate (R02601, EC 4.2.1.80). Catalysed by 2-keto-4-pentenoate hydratase: IWH25_16425.
- 2-Hydroxy-5-methyl-cis,cis-muconate <=> 2-Oxo-5-methyl-cis-muconate (R05389, EC 5.3.2.6). Catalysed by 4-oxalocrotonate tautomerase: IWH25_07580, IWH25_11005, IWH25_11110.
- trans-Cinnamate => cis-3-(3-Carboxyethenyl)-3,5-cyclohexadiene-1,2-diol. trans-Cinnamate + Oxygen + NADH + H+ <=> cis-3-(3-Carboxyethenyl)-3,5-cyclohexadiene-1,2-diol + NAD+ (R06783, EC 1.14.12.19). Catalysed by 3-phenylpropionate/trans-cinnamate dioxygenase ferredoxin component: IWH25_11190.
- trans-3-Hydroxycinnamate => trans-2,3-Dihydroxycinnamate. trans-3-Hydroxycinnamate + Oxygen + NADH + H+ <=> trans-2,3-Dihydroxycinnamate + H2O + NAD+ (R06787, EC 1.14.13.127). Catalysed by 3-(3-hydroxy-phenyl)propionate hydroxylase: IWH25_00805.
- 5-Carboxymethyl-2-hydroxymuconate <=> 5-Carboxy-2-oxohept-3-enedioate (R04379, EC 5.3.3.10). Catalysed by 5-carboxymethyl-2-hydroxymuconate isomerase: IWH25_17665.
- Catechol => cis,cis-Muconate. Catechol + Oxygen <=> cis,cis-Muconate (R00817, EC 1.13.11.1). Catalysed by catechol 1,2-dioxygenase: IWH25_00045.
- 4-Methylcatechol => 3-Methyl-cis,cis-hexadienedioate. 4-Methylcatechol + Oxygen <=> 3-Methyl-cis,cis-hexadienedioate (R05299, EC 1.13.11.1). Catalysed by catechol 1,2-dioxygenase: IWH25_00045.
- 3,4-Dihydroxybenzoate => 3-Carboxy-cis,cis-muconate. 3,4-Dihydroxybenzoate + Oxygen <=> 3-Carboxy-cis,cis-muconate (R01631, EC 1.13.11.3). Catalysed by protocatechuate 3,4-dioxygenase, beta subunit: IWH25_18225.
- 3-Carboxy-cis,cis-muconate => 2-Carboxy-2,5-dihydro-5-oxofuran-2-acetate. 2-Carboxy-2,5-dihydro-5-oxofuran-2-acetate <=> 3-Carboxy-cis,cis-muconate (R03307, EC 5.5.1.2). Catalysed by 3-carboxy-cis,cis-muconate cycloisomerase: pcaB (IWH25_11030), IWH25_16365.
- Phenol => 4-Hydroxybenzoate. 4-Hydroxybenzoate <=> Phenol + CO2 (R01238, EC 4.1.1.61). Catalysed by flavin prenyltransferase: IWH25_04100.
- 3-(3-Hydroxyphenyl)propanoic acid => 3-(2,3-Dihydroxyphenyl)propanoate. 3-(3-Hydroxyphenyl)propanoic acid + Oxygen + NADH + H+ <=> 3-(2,3-Dihydroxyphenyl)propanoate + H2O + NAD+ (R06786, EC 1.14.13.127). Catalysed by 3-(3-hydroxy-phenyl)propionate hydroxylase: IWH25_00805.
- Phenylpropanoate => cis-3-(Carboxy-ethyl)-3,5-cyclo-hexadiene-1,2-diol. Phenylpropanoate + Oxygen + NADH + H+ <=> cis-3-(Carboxy-ethyl)-3,5-cyclo-hexadiene-1,2-diol + NAD+ (R06782, EC 1.14.12.19). Catalysed by 3-phenylpropionate/trans-cinnamate dioxygenase ferredoxin component: IWH25_11190.

Name of this pathway: Degradation of aromatic compounds - Azospira restricta
KEGG pathway ares01220
Class: Pathway map
